199.248 (emmamglass/ProbioticsAndWomensHealth): Thiamine metabolism
Organism: Campylobacter concisus
7 reactions and 10 genes.
The model file names no subsystems; reactions are grouped by the subsystem or pathway that their identifiers have in BiGG, VMH, KEGG or MetaCyc, so a group may be only a fragment of its pathway.
Gene identifiers with a prefix, such as ccoc:CCON33237_0446, appear to be sequence matches in KEGG and can belong to other species.

- Toxopyrimidine + ATP ⇌ ADP + H+ + 4-Amino-5-phosphomethyl-2-methylpyrimidine in the cytosol. Hydroxymethylpyrimidine Kinase (Phosphorylating) (EC 2.7.1.49), encoded by ccoc:CCON33237_0446 or ccoc:CCON33237_0105 or ccoc:CCON33237_1400.
- 4-Amino-5-phosphomethyl-2-methylpyrimidine + ATP ⇌ 4-Amino-2-methyl-5-diphosphomethylpyrimidine + ADP in the cytosol. Hydroxymethylpyrimidine Phosphokinase (EC 2.7.4.7), encoded by ccoc:CCON33237_0446 or ccoc:CCON33237_0105 or ccoc:CCON33237_1400.
- 4-Methyl-5--2-phosphoethyl-thiazole + H+ + 4-Amino-2-methyl-5-diphosphomethylpyrimidine ⇌ PPi + Thiamine phosphate in the cytosol. Tmp-Ppase (EC 2.5.1.3), encoded by ccoc:CCON33237_1399 or ccoc:CCON33237_0908.
- Thiamine phosphate + ATP → ADP + TPP in the cytosol. ATP:thiamin-phosphate phosphotransferase (EC 2.7.4.16), encoded by grs:C7S20_06715 or ccoc:CCON33237_1052.
- H2O + TPP ⇌ Phosphate + H+ + Thiamine phosphate in the cytosol. Thiamin Diphosphate Phosphohydrolase (EC 3.6.1.15), encoded by psuu:Psuf_007680.
- H2O + Thiamine phosphate → Thiamin + Phosphate + H+ in the cytosol. Rxnqt-4191.D (EC 3.1.3.-, 3.1.3.100, 3.1.3.2), encoded by llm:llmg_1854 or psuu:Psuf_007680.
- Pyruvate + H+ + Glyceraldehyde3-phosphate → CO2 + 1-deoxy-D-xylulose5-phosphate in the cytosol. 1-Deoxy-D-Xylulose-5-Phosphate Synthase (EC 2.2.1.7), encoded by ccoc:CCON33237_1432.